Galactose metabolism in an organism or community that the file does not name
Subsystem of SRR9220399.asm1 (Gibbons-Lab/2021_microbiome_course_data), a genome-scale metabolic model of an organism or community that the file does not name. It holds 5 reactions and 4 genes.
The model file names no subsystems; reactions are grouped by the subsystem or pathway that their identifiers have in BiGG, VMH, KEGG or MetaCyc, so a group may be only a fragment of its pathway.

1. Galactose-6-phosphate isomerase (GAL6PI)
   D-Galactose 6-phosphate <-> D-Tagatose 6-phosphate  (cytosol)
   Genes: k141_203_31

2. CT6PT
   CTP + D-Tagatose 6-phosphate -> CDP + H+ + D-Tagatose 1,6-biphosphate  (cytosol)
   Genes: k141_121_52

3. IT6PT
   ITP + D-Tagatose 6-phosphate -> H+ + IDP + D-Tagatose 1,6-biphosphate  (cytosol)
   Genes: k141_34_54

4. UT6PT
   D-Tagatose 6-phosphate + UTP -> H+ + D-Tagatose 1,6-biphosphate + UDP  (cytosol)
   Genes: k141_121_52

5. Galactose 1 phosphate uridylyltransferase (GALT), EC 2.7.7.10, 2.7.7.64
   Alpha-D-Galactose 1-phosphate + H+ + UTP <-> Diphosphate + UDPgalactose  (cytosol)
   Genes: k141_21_17